One subsystem of Model Exported from COBRA Toolbox (sybirg/S12_gem), a genome-scale metabolic model of an organism or community that the file does not name: 8 reactions and 8 genes.

1. fructose-1,6-bisphosphatase;fructose 1,6-bisphosphatase;fructose-1,6-biphosphate phosphatase
   beta-D-fructose 1,6-bisphosphate + H2O → beta-D-fructofuranose 6-phosphate + phosphate  (unknownCompartment1)
   Genes: RPPX_RS11320

2. transketolase;D-fructose 6-phosphate:D-glyceraldehyde-3-phosphate glycolaldehydetransferase
   D-erythrose 4-phosphate + D-xylulose 5-phosphate ⇌ beta-D-fructofuranose 6-phosphate + D-glyceraldehyde 3-phosphate  (unknownCompartment1)
   Genes: RPPX_RS09665 or RPPX_RS11695

3. transketolase;sedoheptulose-7-phosphate:D-glyceraldehyde-3-phosphate glycoaldehyde transferase
   Sedoheptulose7-phosphate + D-glyceraldehyde 3-phosphate ⇌ ribose-5-phosphate + D-xylulose 5-phosphate  (unknownCompartment1)
   Genes: RPPX_RS09665 or RPPX_RS11695

4. ribose-5-phosphate isomerase;ribose-5-phosphate isomerase A;ribose 5-phosphate isomerase
   ribose-5-phosphate ⇌ D-ribulose 5-phosphate  (unknownCompartment1)
   Genes: RPPX_RS10750

5. ribulose-phosphate 3-epimerase;ribulose phosphate 3-epimerase;pentose-5-phosphate 3-epimerase
   D-ribulose 5-phosphate ⇌ D-xylulose 5-phosphate  (unknownCompartment1)
   Genes: RPPX_RS07190

6. triose phosphate isomerase;D-glyceraldehyde-3-phosphate aldose-ketose-isomerase;triosephosphate isomerase;triose-phosphate isomerase
   D-glyceraldehyde 3-phosphate ⇌ glycerone phosphate  (unknownCompartment1)
   Genes: RPPX_RS13420

7. phosphoglycerate kinase;3-phosphoglycerate kinase
   ATP + 3-phospho-D-glycerate ⇌ ADP + 3-phospho-D-glyceroyl-phosphate  (unknownCompartment1)
   Genes: RPPX_RS11705

8. glyceraldehyde-3-phosphate dehydrogenase
   3-phospho-D-glyceroyl-phosphate + NADPH + H+ → D-glyceraldehyde 3-phosphate + NADP+ + phosphate  (unknownCompartment1)
   Genes: RPPX_RS18075

Genes: RPPX_RS11320, RPPX_RS09665, RPPX_RS11695, RPPX_RS18075, RPPX_RS07190, RPPX_RS10750, RPPX_RS13420, RPPX_RS11705

Subsystem: Calvin-Benson-Bassham cycle